One subsystem of EMBL GEMs Gordonia terrae 3612, a genome-scale metabolic model of Gordonia terrae 3612: 7 reactions and 6 genes.
The model file names no subsystems; reactions are grouped by the subsystem or pathway that their identifiers have in BiGG, VMH, KEGG or MetaCyc, so a group may be only a fragment of its pathway.

reaction | equation | compartment | EC | gene rule | PMID
Murein D,D-carboxypeptidase (murein5p4p) (periplasm) | H2O + Two linked disacharide pentapeptide and tetrapeptide murein units (uncrosslinked, middle of chain) => D-Alanine + Two linked disacharide tetrapeptide murein units (uncrosslinked, middle of chain) | periplasm | 3.4.16.4 | WP_081486998.1 | -
Murein L,D-carboxypeptidase (murein4p4p) (periplasm) | H2O + Two linked disacharide tetrapeptide murein units (uncrosslinked, middle of chain) => D-Alanine + Two linked disacharide tetrapeptide and tripeptide murein units (uncrosslinked, middle of chain) | periplasm | 3.4.17.13 | - | -
Murein L,D-carboxypeptidase (murein4p3p) (periplasm) | H2O + Two linked disacharide tetrapeptide and tripeptide murein units (uncrosslinked, middle of chain) => D-Alanine + Two linked disacharide tripeptide murein units (uncrosslinked, middle of chain) | periplasm | 3.4.17.13 | - | -
Murein D,D-carboxypeptidase (murein5p3p) (periplasm) | H2O + Two linked disacharide pentapeptide and tripeptide murein units (uncrosslinked, middle of chain) => D-Alanine + Two linked disacharide tetrapeptide and tripeptide murein units (uncrosslinked, middle of chain) | periplasm | 3.4.16.4 | WP_081486998.1 | -
Murein polymerizing transglycosylase | 2 Undecaprenyl-diphospho-N-acetylmuramoyl-(N-acetylglucosamine)-L-ala-D-glu-meso-2,6-diaminopimeloyl-D-ala-D-ala [cytosol] => 2 H+ [cytosol] + 2 Undecaprenyl diphosphate [cytosol] + Two linked disacharide pentapeptide murein units (uncrosslinked, middle of chain) [periplasm] | several | - | BCM27_RS24435 or BCM27_RS02850 or BCM27_RS02085 or (BCM27_RS02850 and murJ) | -
Murein crosslinking transpeptidase 1A:(A2pm->D-ala) (periplasm) | Two linked disacharide pentapeptide murein units (uncrosslinked, middle of chain) => D-Alanine + Two disacharide linked murein units, pentapeptide crosslinked tetrapeptide (A2pm->D-ala) (middle of chain) | periplasm | - | BCM27_RS02850 or BCM27_RS00215 or BCM27_RS02085 | -
Murein crosslinking transpeptidase 1B:(A2pm->A2pm) (periplasm) | Two linked disacharide pentapeptide murein units (uncrosslinked, middle of chain) => D-Alanyl-D-alanine + Two disacharide linked murein units, pentapeptide corsslinked tripeptide (A2pm->A2pm) (middle of chain) | periplasm | - | BCM27_RS02850 or BCM27_RS00215 or BCM27_RS02085 | -

Genes: BCM27_RS02850, BCM27_RS00215, BCM27_RS02085, WP_081486998.1, BCM27_RS24435, murJ

Subsystem: Murein Biosynthesis